One subsystem of AGORA 1.03 Providencia stuartii ATCC 25827, a genome-scale metabolic model of Providencia stuartii ATCC 25827: 8 reactions and 6 genes.

- 2-Inosose => D-2,3-Diketo 4-deoxy-epi-inositol + H2O in the cytosol. 2-Inosose dehydratase (EC 4.2.1.44), encoded by 471874.6.peg.2571.
- D-2,3-Diketo 4-deoxy-epi-inositol + H2O => 2-deoxy-5-keto-D-gluconic acid + H+ in the cytosol. D-2,3-Diketo 4-deoxy-epi-inositol dehydratase (EC 3.7.1), encoded by 471874.6.peg.2578.
- 5-Deoxy glucuronic acid <=> 2-deoxy-5-keto-D-gluconic acid in the cytosol. 5-deoxy-glucuronate isomerase (EC 5.3.1.-), encoded by 471874.6.peg.2570.
- ATP + 2-deoxy-5-keto-D-gluconic acid => ADP + 6-phosphonato-5-dehydro-2-deoxy-D-gluconate(3-) + H+ in the cytosol. 2-Deoxy-5-Keto-D-gluconate kinase (EC 2.7.1.92), encoded by 471874.6.peg.2570 and 471874.6.peg.2572.
- D-2,3-Diketo 4-deoxy-epi-inositol + H2O => 5-Deoxy glucuronic acid + H+ in the cytosol. D-2,3-Dikety 4-deoxy-epi-inisitol dehydratase, encoded by 471874.6.peg.2578.
- H2O + 1D-myo-inositol 1-phosphate(2-) => myo-inositol + phosphate in the cytosol. Myo-Inositol 1-Phosphatase (EC 3.1.3.25), encoded by 471874.6.peg.2375 or 471874.6.peg.3883.
- H2O + 1D-myo-inositol 3-phosphate(2-) => myo-inositol + phosphate in the cytosol. Myo-Inositol 3-Phosphatase (EC 3.1.3.25), encoded by 471874.6.peg.2375 or 471874.6.peg.3883.
- H2O + 1D-myo-inositol 4-phosphate(2-) => myo-inositol + phosphate in the cytosol. Myo-Inositol 4-Phosphatase (EC 3.1.3.25), encoded by 471874.6.peg.2375 or 471874.6.peg.3883.

Genes: 471874.6.peg.2571, 471874.6.peg.2570, 471874.6.peg.2572, 471874.6.peg.2578, 471874.6.peg.2375, 471874.6.peg.3883

Subsystem: Inositol phosphate metabolism